One subsystem of AGORA2 Streptococcus mutans TCI 169, a genome-scale metabolic model of Streptococcus mutans TCI 169, version 2.01: 27 reactions and 27 genes.

- chorismate + L-glutamine -> 4-amino-4-deoxychorismate + L-glutamate in the cytosol. 4-amino-4-deoxychorismate synthase (EC 2.6.1.85), encoded by K91_RS0102395 or K91_RS0102395.
- 4-amino-4-deoxychorismate -> 4-Aminobenzoate + proton + Pyruvate in the cytosol. 4-aminobenzoate synthase (EC 4.1.3.38), encoded by WP_002262547.1.
- 2-Amino-4-hydroxy-6-hydroxymethyl-7,8-dihydropteridine + 4-Aminobenzoate -> Dihydropteroate + Water in the cytosol. dihydropteroate synthase (EC 2.5.1.15), encoded by (K91_RS0104325 or WP_002268764.1) or WP_002261938.1.
- ATP + Dihydropteroate + L-glutamate -> ADP + 7,8-Dihydrofolate + proton + hydrogenphosphate in the cytosol. dihydrofolate synthase (EC 6.3.2.12), encoded by (K91_RS0103770 or WP_002261989.1 or K91_RS0104315) and (K91_RS0103770 or K91_RS0104315).
- 7,8-Dihydrofolate + Nicotinamide adenine dinucleotide phosphate <-> Folate + Nicotinamide adenine dinucleotide phosphate - reduced in the cytosol. dihydrofolate reductase (EC 1.5.1.3), encoded by I6L88_RS04590 or K91_RS0104230.
- 7,8-Dihydrofolate + proton + Nicotinamide adenine dinucleotide phosphate - reduced <-> Nicotinamide adenine dinucleotide phosphate + 5,6,7,8-Tetrahydrofolate in the cytosol. Dihydrofolate Reductase (EC 1.5.1.3), encoded by I6L88_RS04590 or K91_RS0104230.
- 5-formyltetrahydrofolate(2-) + L-glutamate <-> proton + N-Formyl-L-glutamate + 5,6,7,8-Tetrahydrofolate in the cytosol. 5-Formyltetrahydrofolate:L-glutamate N-formiminotransferase, encoded by K91_RS0102145 or fmt.
- ATP + L-glutamate + 5,6,7,8-Tetrahydrofolate -> ADP + proton + hydrogenphosphate + Tetrahydrofolyl-[Glu](2) in the cytosol. TetrahydrofolateL-glutamate gamma-ligase (ADP-forming) (EC 6.3.2.17), encoded by (K91_RS0104315 or K91_RS0103770) and (WP_002261989.1 or K91_RS0103770 or K91_RS0104315).
- ATP + Formate + 5,6,7,8-Tetrahydrofolate -> 10-Formyltetrahydrofolate + ADP + hydrogenphosphate in the cytosol. Formate-Tetrahydrofolate Ligase (EC 6.3.2.17), encoded by K91_RS0104845 or I6L88_RS04055.
- 10-Formyltetrahydrofolate + ATP + 4 L-glutamate -> 10-formyltetrahydrofolate-[Glu](5) + ADP + 3 Water + proton + hydrogenphosphate in the cytosol. Folylpolyglutamate Synthetase (10Fthf) (EC 6.3.2.17), encoded by (K91_RS0103770 or K91_RS0104315) and (K91_RS0104315 or WP_002261989.1 or K91_RS0103770).
- Water + 5,10-Methenyltetrahydrofolate <-> 10-Formyltetrahydrofolate + proton in the cytosol. Methenyltetrahydrofolate Cyclohydrolase (EC 3.5.4.9), encoded by (K91_RS0104845 or I6L88_RS04055) or (K91_RS0102575 and K91_RS0102575).
- 5-Formiminotetrahydrofolate + L-glutamate <-> N-Formimidoyl-L-glutamate + proton + 5,6,7,8-Tetrahydrofolate in the cytosol. Glutamate formiminotransferase (EC 2.1.2.5) @ Glutamate formyltransferase, encoded by fmt or K91_RS0102145.
- Glycine + Nicotinamide adenine dinucleotide + 5,6,7,8-Tetrahydrofolate -> Carbon dioxide + 5,10-Methylenetetrahydrofolate + Nicotinamide adenine dinucleotide - reduced + Ammonium in the cytosol. Glycine Cleavage System (EC 2.1.2.10), encoded by WP_002263127.1 or K91_RS0100205.
- 5-Methyltetrahydrofolate + Nicotinamide adenine dinucleotide phosphate <-> 2 proton + 5,10-Methylenetetrahydrofolate + Nicotinamide adenine dinucleotide phosphate - reduced in the cytosol. methylenetetrahydrofolate reductase NADPH2 (EC 1.5.1.20), encoded by K91_RS0103935.
- 5,10-Methylenetetrahydrofolate + Nicotinamide adenine dinucleotide phosphate <-> 5,10-Methenyltetrahydrofolate + Nicotinamide adenine dinucleotide phosphate - reduced in the cytosol. Methylenetetrahydrofolate Dehydrogenase (NADP) (EC 1.5.1.5), encoded by K91_RS0102575 and K91_RS0102575.
- 5-formyltetrahydrofolate(2-) + proton <-> Water + 5,10-Methenyltetrahydrofolate in the cytosol. aminomethyltransferase, encoded by WP_002263127.1 or K91_RS0100205.
- N2-Formyl-N1-(5-phospho-D-ribosyl)glycinamide + 2 proton + 5,6,7,8-Tetrahydrofolate <-> N1-(5-Phospho-D-ribosyl)glycinamide + Water + 5,10-Methenyltetrahydrofolate in the cytosol. rxn03005, encoded by K91_RS0100205 or WP_002263127.1.
- 2-Amino-4-hydroxy-6-hydroxymethyl-7,8-dihydropteridine diphosphate + 4-Aminobenzoate -> Dihydropteroate + Diphosphate in the cytosol. dihydropteroate synthase (EC 2.5.1.15), encoded by (K91_RS0104325 or WP_002268764.1) or WP_002261938.1.
- 7,8-dihydroneopterin 3-triphosphate(4-) + 3 Water -> Dihydroneopterin + 2 proton + 3 hydrogenphosphate in the cytosol. alkaline phosphatase (Dihydroneopterin) (EC 3.1.3.1), encoded by WP_002261929.1.
- Dihydroneopterin -> 2-Amino-4-hydroxy-6-hydroxymethyl-7,8-dihydropteridine + glycolaldehyde in the cytosol. dihydroneopterin aldolase (EC 4.1.2.25), encoded by WP_002279645.1 or K91_RS0104330.
- 2-Amino-4-hydroxy-6-hydroxymethyl-7,8-dihydropteridine + ATP -> 2-Amino-4-hydroxy-6-hydroxymethyl-7,8-dihydropteridine diphosphate + AMP + proton in the cytosol. 2-amino-4-hydroxy-6-hydroxymethyldihydropteridine diphosphokinase (EC 2.7.6.3), encoded by K91_RS0104335.
- meso-2,6-Diaminoheptanedioate + Water + Nicotinamide adenine dinucleotide phosphate <-> proton + L-2-Amino-6-oxopimelate + Nicotinamide adenine dinucleotide phosphate - reduced + Ammonium in the cytosol. Meso-diaminopimelate D-dehydrogenase (EC 1.4.1.16), encoded by WP_002263849.1.
- 5-formyltetrahydrofolate(2-) + ATP -> ADP + 5,10-Methenyltetrahydrofolate + hydrogenphosphate in the cytosol. 5-Formethyltetrahydrofolate Cyclo-Ligase (EC 6.3.3.2), encoded by (WP_002268013.1 or K91_RS0101390) or WP_002263214.1.
- GTP + Water -> Formamidopyrimidine nucleoside triphosphate in the cytosol. GTP 7, 8-8, 9-Dihydrolase (EC 3.5.4.16), encoded by K91_RS0104320.
- Formamidopyrimidine nucleoside triphosphate + Water -> 2,5-Diaminopyrimidine nucleoside triphosphate + Formate + proton in the cytosol. Formamidopyrimidine Nucleoside Triphosphate 7, 8-8, 9-Dihydrolase (EC 3.5.4.16), encoded by K91_RS0104320.
- 2,5-Diaminopyrimidine nucleoside triphosphate -> 2,5-Diamino-6-(5-triphosphoryl-3,4-trihydroxy-2-oxopentyl)- amino-4-oxopyrimidine in the cytosol. GTP 7, 8-8, 9-Dihydrolase (EC 3.5.4.16), encoded by K91_RS0104320.
- 7,8-dihydroneopterin 3-triphosphate(4-) + Water -> 2,5-Diamino-6-(5-triphosphoryl-3,4-trihydroxy-2-oxopentyl)- amino-4-oxopyrimidine in the cytosol. 2-Amino-4-Hydroxy-6- (Erythro-1, 2, 3-Trihydroxypropyl) Dihydropteridine Triphosphate 7, 8-8, 9-Dihydrolase (EC 3.5.4.16), encoded by K91_RS0104320.

Genes: K91_RS0102145, fmt, WP_002262547.1, K91_RS0102395, WP_002261929.1, WP_002263849.1, I6L88_RS04590, K91_RS0104230, K91_RS0103770, WP_002261989.1, K91_RS0104315, WP_002279645.1, K91_RS0104330, K91_RS0104325, WP_002268764.1, WP_002261938.1, WP_002263127.1, K91_RS0100205, WP_002268013.1, K91_RS0101390, WP_002263214.1, K91_RS0104845, I6L88_RS04055, K91_RS0104335, K91_RS0103935, K91_RS0102575, K91_RS0104320

Subsystem: Folate metabolism